One subsystem of Path2Models BMID000000140309, a genome-scale metabolic model of Buchnera aphidicola subsp. Acyrthosiphon pisum (strain 5A): 15 reactions and 15 genes.
The model assigns no subsystems; reactions are grouped by the KEGG pathway of their KEGG reaction, so a group may be only a fragment of its pathway. Arrows are two-way because the pipeline did not curate directions.

reaction | equation | compartment | EC | gene rule | PMID
2-Acetolactate methylmutase | 3-hydroxy-3-methyl-2-oxobutanoate <=> 2-acetyllactate | intracellular | 1.1.1.86, 5.4.99.3 | BUAP5A_591 | -
pyruvate:pyruvate acetaldehydetransferase (decarboxylating) | H(+) + 2 pyruvate <=> CO(2) + 2-acetyllactate | intracellular | 2.2.1.6, 4.1.3.18 | BUAP5A_221 or BUAP5A_222 or MetaCyc_BU226_MONOMER or MetaCyc_BU225_MONOMER | -
pyruvate:2-oxobutanoate acetaldehydetransferase (decarboxylating) | H(+) + 2-oxobutanoate + pyruvate <=> (S)-2-hydroxy-2-ethyl-3-oxobutanoate + CO(2) | intracellular | 2.2.1.6, 4.1.3.18 | BUAP5A_221 or BUAP5A_222 or MetaCyc_BU226_MONOMER or MetaCyc_BU225_MONOMER | -
(S)-2-Aceto-2-hydroxybutanoate:NADP+ oxidoreductase (isomerizing) | (S)-2-hydroxy-2-ethyl-3-oxobutanoate <=> (R)-3-hydroxy-3-methyl-2-oxopentanoate | intracellular | 1.1.1.86, 5.4.99.3 | BUAP5A_591 | -
(R)-2,3-Dihydroxy-3-methylpentanoate:NADP+ oxidoreductase (isomerizing) | H(+) + (R)-3-hydroxy-3-methyl-2-oxopentanoate + NADPH <=> (2R,3R)-2,3-dihydroxy-3-methylpentanoate + NADP(+) | intracellular | 1.1.1.86 | BUAP5A_591 | -
(R)-2,3-Dihydroxy-3-methylpentanoate hydro-lyase | H2O + (S)-3-methyl-2-oxovalerate <=> (2R,3R)-2,3-dihydroxy-3-methylpentanoate | intracellular | 4.2.1.9 | BUAP5A_592 or MetaCyc_BU600_MONOMER | -
(R)-2,3-Dihydroxy-3-methylbutanoate:NADP+ oxidoreductase (isomerizing) | H(+) + 3-hydroxy-3-methyl-2-oxobutanoate + NADPH <=> NADP(+) + 2,3-dihydroxy-3-methylbutanoate | intracellular | 1.1.1.86 | BUAP5A_591 | -
2,3-Dihydroxy-3-methylbutanoate hydro-lyase | 2,3-dihydroxy-3-methylbutanoate <=> H2O + 3-methyl-2-oxobutanoate | intracellular | 4.2.1.9 | BUAP5A_592 or MetaCyc_BU600_MONOMER | -
acetyl-CoA:3-methyl-2-oxobutanoate C-acetyltransferase (thioester-hydrolysing, carboxymethyl-forming) | H2O + acetyl-CoA(4-) + 3-methyl-2-oxobutanoate <=> H(+) + CoA + (2S)-2-isopropylmalate(2-) | intracellular | 2.3.3.13, 4.1.3.12 | MetaCyc_BUPL04_MONOMER | -
2-Isopropylmalate hydro-lyase | (2S)-2-isopropylmalate(2-) <=> 2-isopropylmaleate(2-) + H2O | intracellular | 4.2.1.33 | MetaCyc_BUPL06_MONOMER or MetaCyc_BUPL07_MONOMER | -
L-Valine:2-oxoglutarate aminotransferase | 3-methyl-2-oxobutanoate + L-glutamate <=> L-valine zwitterion + 2-oxoglutarate | intracellular | 2.6.1.42, 2.6.1.6 | MetaCyc_MONOMER_6028 | -
L-Isoleucine:2-oxoglutarate aminotransferase | 2-oxoglutarate + L-isoleucine zwitterion <=> (S)-3-methyl-2-oxovalerate + L-glutamate | intracellular | 2.6.1.42, 2.6.1.67 | MetaCyc_MONOMER_6016 | -
L-Leucine:2-oxoglutarate aminotransferase | 4-methyl-2-oxopentanoate + L-glutamate <=> L-leucine zwitterion + 2-oxoglutarate | intracellular | 2.6.1.42, 2.6.1.6, 2.6.1.67 | MetaCyc_MONOMER_6040 | -
3-Isopropylmalate:NAD+ oxidoreductase | H(+) + NADH(2-) + (2S)-2-isopropyl-3-oxosuccinate(2-) <=> NAD(+) + (2R,3S)-3-isopropylmalate(2-) | intracellular | 1.1.1.85 | MetaCyc_BUPL05_MONOMER | -
L-threonine ammonia-lyase (2-oxobutanoate-forming) | NH4(+) + 2-oxobutanoate <=> L-threonine zwitterion | intracellular | 4.3.1.19 | MetaCyc_MONOMER_6058 | -

Subsystem: Valine, leucine and isoleucine biosynthesis